One subsystem of m9-EX_glc_e7.44-EX_h2o2_e0.5-oxidative_stress_7minContext_Model (extrevaro/e-merlin), a genome-scale metabolic model of Pseudomonas putida KT2440: 7 reactions and 6 genes.
The model file names no subsystems; reactions are grouped by the subsystem or pathway that their identifiers have in BiGG, VMH, KEGG or MetaCyc, so a group may be only a fragment of its pathway.

reaction | equation | compartment | EC | gene rule | PMID
Allantoinase | Allantoin + H2O => Allantoate + H+ | cytosol | 3.5.2.5 | PP_4286 | -
Carbamate kinase | ATP C10H12N5O13P3 + CO2 + Ammonium <=> ADP C10H12N5O10P2 + Carbamoyl phosphate + 2 H+ | cytosol | 2.7.2.2 | PP_0999 | -
N-carbamoylputrescine amidohydrolase | N-Carbamoylputrescine + 2 H+ + 2 H2O => Bicarbonate + Ammonium + Putrescine | cytosol | - | PP_5340 | -
Nitric oxide dioxygenase | 2 Nitric oxide + 2 O2 + Nicotinamide adenine dinucleotide - reduced => H+ + 2 Nitrate + Nicotinamide adenine dinucleotide | cytosol | 1.14.12.17 | PP_0808 | -
Nitrate reductase (NADH) | H+ + Nitrate + Nicotinamide adenine dinucleotide - reduced => H2O + Nitrite + Nicotinamide adenine dinucleotide | cytosol | 1.7.1.1, 1.7.1.2 | PP_1703 | -
Nitric oxide dioxygenase | 2 Nitric oxide + 2 O2 + Nicotinamide adenine dinucleotide phosphate - reduced => H+ + 2 Nitrate + Nicotinamide adenine dinucleotide phosphate | cytosol | 1.14.12.17 | PP_0808 | -
Ureidoglycolate hydrolase | 2 H+ + H2O + (-)-Ureidoglycolate => CO2 + Glyoxylate + 2 Ammonium | cytosol | 3.5.1.116, 3.5.3.19 | PP_4288 | -

Subsystem: Nitrogen metabolism